887712.6 (emmamglass/PATHGENN): Nicotinate and nicotinamide metabolism
Organism: Chlamydia trachomatis L2c
8 reactions and 4 genes.
The model file names no subsystems; reactions are grouped by the subsystem or pathway that their identifiers have in BiGG, VMH, KEGG or MetaCyc, so a group may be only a fragment of its pathway.
The model names genes by KEGG entries, such as pca:Pcar_1432. These are probably homologs, not this organism's own genes.

1. NAD diphosphatase, EC 3.6.1.22, 3.6.1.9
   H2O + NAD => AMP + 2 H+ + Nicotinamide ribonucleotide  (cytosol)
   Genes: pca:Pcar_1432

2. Atp:Nicotinamide-Nucleotide Adenylyltransferase, Nucleus, EC 2.7.7.1, 2.7.7.18
   ATP + Nicotinamide ribonucleotide <=> PPi + NAD  (cytosol)
   Genes: bex:A11Q_2530

3. Nicotinamide ribonucleotide phosphohydrolase, EC 3.1.3.5
   H2O + Nicotinamide ribonucleotide <=> N-Ribosylnicotinamide + Phosphate  (cytosol)
   Genes: ctrp:L11322_00222

4. Nicotinamide D-ribonucleotide phosphoribohydrolase, EC 3.2.2.14, 3.2.2.6
   H2O + Nicotinamide ribonucleotide <=> H+ + ribose-5-phosphate + Nicotinamide  (cytosol)

5. Atp:Nicotinamide-Nucleotide Adenylyltransferase, Nucleus, EC 2.7.7.1, 2.7.7.18
   Nicotinate ribonucleotide + ATP => Deamido-NAD + PPi  (cytosol)
   Genes: bex:A11Q_2530

6. Deamino-NAD+ nucleotidohydrolase, EC 3.6.1.22, 3.6.1.9
   H2O + Deamido-NAD <=> AMP + 2 H+ + Nicotinate ribonucleotide  (cytosol)
   Genes: pca:Pcar_1432

7. Nicotinate D-ribonucleotide phosphohydrolase, EC 3.1.3.5
   H2O + Nicotinate ribonucleotide => Nicotinate D-ribonucleoside + Phosphate  (cytosol)
   Genes: ctrp:L11322_00222

8. Nicotinate Phosphoribosyltransferase, EC 2.4.2.11
   PPi + Nicotinate ribonucleotide <=> Niacin + PRPP  (cytosol)
   Genes: aaxa:NCTC10138_01451

Genes: bex:A11Q_2530, ctrp:L11322_00222, aaxa:NCTC10138_01451, pca:Pcar_1432